One subsystem of Generated by homology with MetaCyc database (JunGeng/Microbiota-D3), a genome-scale metabolic model of Streptococcus gallolyticus subsp. gallolyticus DSM 16831: 4 reactions and 3 genes.

- ethanol + NAD+ ⇌ acetaldehyde + NADH + H+ in the system. alcohol dehydrogenase;ethanol dehydrogenase;NAD-dependent alcohol dehydrogenase;ethanol:NAD+ oxidoreductase (EC 1.1.1.1), encoded by adhE. Rhea 25293; KEGG R00754.
- acetaldehyde + CoA + NAD+ ⇌ acetyl-CoA + NADH + H+ in the system. acetaldehyde dehydrogenase (acylating);acetaldehyde dehydrogenase (acetylating);acylating aldehyde dehydrogenase (EC 1.2.1.10), encoded by adhE. Rhea 23291; KEGG R00228.
- acetyl-CoA + phosphate ⇌ acetyl phosphate + CoA in the system. phosphate acetyltransferase;phosphotransacetylase (EC 2.3.1.8), encoded by pta. Rhea 19524; KEGG R00230.
- acetate + ATP ⇌ acetyl phosphate + ADP in the system. acetate kinase (EC 2.7.2.1), encoded by WP_061458770.1. Rhea 11355; KEGG R00315.

Genes: adhE, WP_061458770.1, pta

Subsystem: acetylene degradation